# Cardiolipin Biosynthesis CL(a-13:0/i-12:0/i-21:0/a-21:0) (SMP0045530, PW046436)

Organism: Homo sapiens
Category: Disease

## Reactions
1. NADH + Dihydroxyacetone phosphate + Hydrogen Ion => NAD + Glycerol 3-phosphate; catalyst: Glycerol-3-phosphate dehydrogenase [NAD(+)], cytoplasmic (GPD1)
2. Anteisotridecanoyl-CoA + Glycerol 3-phosphate => Coenzyme A + LPA(a-13:0/0:0); catalyst: Glycerol-3-phosphate acyltransferase 1, mitochondrial (GPAM)
3. Isododecanoyl-CoA + LPA(a-13:0/0:0) => Coenzyme A + PA(a-13:0/i-12:0); catalyst: 1-acyl-sn-glycerol-3-phosphate acyltransferase epsilon (AGPAT5)
4. PA(a-13:0/i-12:0) + Cytidine triphosphate => CDP-DG(a-13:0/i-12:0) + Pyrophosphate; catalyst: Phosphatidate cytidylyltransferase 2 (CDS2); EC 2.7.7.41
5. CDP-DG(a-13:0/i-12:0) + Glycerol 3-phosphate => Cytidine monophosphate + PGP(a-13:0/i-12:0); catalyst: CDP-diacylglycerol--glycerol-3-phosphate 3-phosphatidyltransferase, mitochondrial (PGS1); EC 2.7.8.5
6. Water + PGP(a-13:0/i-12:0) => PG(a-13:0/i-12:0) + Phosphate; catalyst: Phosphatidylglycerophosphatase and protein-tyrosine phosphatase 1 (PTPMT1)
7. CDP-DG(i-21:0/a-21:0) + PG(a-13:0/i-12:0) => Cytidine monophosphate + CL(a-13:0/i-12:0/i-21:0/a-21:0); catalyst: Cardiolipin synthase (CRLS1)

## Linked pathways
Glycolysis via Dihydroxyacetone phosphate

## Proteins
Phosphatidate cytidylyltransferase 2 (CDS2, O95674); Cardiolipin synthase (CRLS1, Q9UJA2); CDP-diacylglycerol--glycerol-3-phosphate 3-phosphatidyltransferase, mitochondrial (PGS1, Q32NB8); Glycerol-3-phosphate acyltransferase 1, mitochondrial (GPAM, Q9HCL2); Glycerol-3-phosphate dehydrogenase [NAD(+)], cytoplasmic (GPD1, P21695); Phosphatidylglycerophosphatase and protein-tyrosine phosphatase 1 (PTPMT1, Q8WUK0); 1-acyl-sn-glycerol-3-phosphate acyltransferase epsilon (AGPAT5, Q9NUQ2)

## Metabolites
Anteisotridecanoyl-CoA; CDP-DG(a-13:0/i-12:0); CDP-DG(i-21:0/a-21:0); CL(a-13:0/i-12:0/i-21:0/a-21:0); Coenzyme A; Cytidine monophosphate; Cytidine triphosphate; Dihydroxyacetone phosphate; Glycerol 3-phosphate; Hydrogen Ion; Isododecanoyl-CoA; LPA(a-13:0/0:0); NAD; NADH; PA(a-13:0/i-12:0); PG(a-13:0/i-12:0); PGP(a-13:0/i-12:0); Phosphate; Pyrophosphate; Water

## Description
Cardiolipin (CL) is an important component of the inner mitochondrial membrane where it constitutes about 20% of the total lipid composition. It is essential for the optimal function of numerous enzymes that are involved in mitochondrial energy metabolism. (Wikipedia) Cardiolipin biosynthesis occurs mainly in the mitochondria, but there also exists an alternative synthesis route for CDP-diacylglycerol that takes place in the endoplasmic reticulum. This second route may supplement this pathway. All membrane-localized enzymes are coloured dark green in the image. First, dihydroxyacetone phosphate (or glycerone phosphate) from glycolysis is used by the cytosolic enzyme glycerol-3-phosphate dehydrogenase [NAD(+)] to synthesize sn-glycerol 3-phosphate. Second, the mitochondrial outer membrane enzyme glycerol-3-phosphate acyltransferase esterifies an acyl-group to the sn-1 position of sn-glycerol 3-phosphate to form 1-acyl-sn-glycerol 3-phosphate (lysophosphatidic acid or LPA). Third, the enzyme 1-acyl-sn-glycerol-3-phosphate acyltransferase converts LPA into phosphatidic acid (PA or 1,2-diacyl-sn-glycerol 3-phosphate) by esterifying an acyl-group to the sn-2 position of the glycerol backbone. PA is then transferred to the inner mitochondrial membrane to continue cardiolipin synthesis. Fourth, magnesium-dependent phosphatidate cytidylyltransferase catalyzes the conversion of PA into CDP-diacylglycerol. Fifth, CDP-diacylglycerol--glycerol-3-phosphate 3-phosphatidyltransferase synthesizes phosphatidylglycerophosphate (PGP). Sixth, phosphatidylglycerophosphatase and protein-tyrosine phosphatase dephosphorylates PGP to form phosphatidylglycerol (PG). Last, cardiolipin synthase catalyzes the synthesis of cardiolipin by transferring a phosphatidyl group from a second CDP-diacylglycerol to PG. It requires a divalent metal cation cofactor. Newly synthesized cardiolipins undergo remodeling, a process carried out by the enzyme tafazzin. A mutated tafazzin gene disrupts this post-synthetic remodeling and causes Barth syndrome (BTHS), an X-linked human disease (PMID: 16973164). BTHS patients seem to lack acyl specificity and consequently, many potential cardiolipin species can exist (PMID: 16226238).

## References
PMID 16678169, PMID 21173190, PMID 22409430, PMID 18238778, PMID 16460752, PMID 24549054, PMID 7772607, PMID 14702039, PMID 17974005